Eubacterium biforme DSM 3989 (cgj-tang/MAMBO_MCMC_run): Glycine, serine, alanine, and threonine metabolism
Organism: Holdemanella biformis DSM 3989
4 reactions and 7 genes.
The model file names no subsystems; reactions are grouped by the subsystem or pathway that their identifiers have in BiGG, VMH, KEGG or MetaCyc, so a group may be only a fragment of its pathway.

1. aspartate kinase, irreversible (ASPKi)
   L-aspartate(1-) + ATP -> 4-Phospho-L-aspartate + ADP  (cytosol)
   Genes: 518637.5.peg.8 [g70] or 518637.5.peg.906 [g71]

2. homoserine dehydrogenase (NADH) (HSDx), EC 1.1.1.3
   L-homoserine + NAD+ <-> L-Aspartate 4-semialdehyde + H+ + NADH  (cytosol)
   Genes: 518637.5.peg.9 [g238]

3. 3-Phospho-D-glycerateNAD+ 2-oxidoreductase (PGCDr), EC 1.1.1.95
   3-Phospho-D-glycerate + NAD+ <-> 3-phosphonatooxypyruvate(3-) + H+ + NADH  (cytosol)
   Genes: 518637.5.peg.1387 [g344] or 518637.5.peg.1407 [g345] or 518637.5.peg.804 [g346]

4. Threonine Aldolase (THRAr), EC 4.1.2.5
   L-threonine <-> acetaldehyde + Glycine  (cytosol)
   Genes: 518637.5.peg.1245 [g421]